Tyrosine, Tryptophan, and Phenylalanine Metabolism in an organism or community that the file does not name
Subsystem of iEcDH1_1363 (pascalaldo/bigg_models_data), a genome-scale metabolic model of an organism or community that the file does not name. It holds 23 reactions and 24 genes.

1. 3-deoxy-D-arabino-heptulosonate 7-phosphate synthetase, EC 2.5.1.54
   D-Erythrose 4-phosphate + H2O + Phosphoenolpyruvate -> 2-Dehydro-3-deoxy-D-arabino-heptonate 7-phosphate + Phosphate  (cytosol)
   Genes: EcDH1_1073 or EcDH1_2888 or EcDH1_1938

2. 3-dehydroquinate synthase, EC 4.2.3.4
   2-Dehydro-3-deoxy-D-arabino-heptonate 7-phosphate -> Phosphate + 3-Dehydroquinate  (cytosol)
   Genes: EcDH1_0324

3. 3-dehydroquinate dehydratase, irreversible, EC 4.2.1.10
   3-Dehydroquinate -> 3-Dehydroshikimate + H2O  (cytosol)
   Genes: EcDH1_1949

4. shikimate dehydrogenase, EC 1.1.1.25, 1.1.1.282
   3-Dehydroshikimate + NADPH + H+ <-> NADP+ + Shikimate  (cytosol)
   Genes: EcDH1_1950 or EcDH1_0432

5. shikimate kinase, EC 2.7.1.71
   ATP + Shikimate -> Shikimate 5-phosphate + H+ + ADP  (cytosol)
   Genes: EcDH1_0323 or EcDH1_3220

6. 3-phosphoshikimate 1-carboxyvinyltransferase, EC 2.5.1.19
   Phosphoenolpyruvate + Shikimate 5-phosphate <-> Phosphate + 5-O-(1-Carboxyvinyl)-3-phosphoshikimate  (cytosol)
   Genes: EcDH1_2735

7. chorismate synthase, EC 4.2.3.5
   5-O-(1-Carboxyvinyl)-3-phosphoshikimate -> chorismate + Phosphate  (cytosol)
   Genes: EcDH1_1327

8. anthranilate synthase, EC 4.1.3.27
   chorismate + L-Glutamine -> L-Glutamate + Pyruvate + Anthranilate + H+  (cytosol)
   Genes: EcDH1_2385 and EcDH1_2384

9. acetyl-CoA:anthranilate acetyltransferase
   Anthranilate + Acetyl-CoA -> N-Acetylanthranilate + CoA  (cytosol)
   Genes: EcDH1_2184

10. anthranilate phosphoribosyltransferase, EC 2.4.2.18
   Anthranilate + 5-Phospho-alpha-D-ribose 1-diphosphate -> N-(5-Phospho-D-ribosyl)anthranilate + Diphosphate  (cytosol)
   Genes: EcDH1_2385

11. phosphoribosylanthranilate isomerase (irreversible), EC 5.3.1.24
   N-(5-Phospho-D-ribosyl)anthranilate -> 1-(2-Carboxyphenylamino)-1-deoxy-D-ribulose 5-phosphate  (cytosol)
   Genes: EcDH1_2386

12. indole-3-glycerol-phosphate synthase, EC 4.1.1.48
   H+ + 1-(2-Carboxyphenylamino)-1-deoxy-D-ribulose 5-phosphate -> C'-(3-Indolyl)-glycerol 3-phosphate + CO2 + H2O  (cytosol)
   Genes: EcDH1_2386

13. tryptophan synthase (indoleglycerol phosphate), EC 4.2.1.20
   L-Serine + C'-(3-Indolyl)-glycerol 3-phosphate -> Glyceraldehyde 3-phosphate + L-Tryptophan + H2O  (cytosol)
   Genes: EcDH1_2388 and EcDH1_2387

14. Tryptophanase (L-tryptophan), EC 4.1.99.1
   L-Tryptophan + H2O <-> Pyruvate + Indole + Ammonium  (cytosol)
   Genes: EcDH1_4259

15. tryptophan synthase (indole), EC 4.2.1.122, 4.2.1.20
   L-Serine + Indole -> L-Tryptophan + H2O  (cytosol)
   Genes: EcDH1_2388 and EcDH1_2387

16. tryptophan synthase (indoleglycerol phosphate), EC 4.1.2.8, 4.2.1.20
   C'-(3-Indolyl)-glycerol 3-phosphate -> Indole + Glyceraldehyde 3-phosphate  (cytosol)
   Genes: EcDH1_2388 and EcDH1_2387

17. phenylalanine transaminase, EC 2.6.1.1, 2.6.1.5, 2.6.1.57
   2-Oxoglutarate + L-Phenylalanine <-> L-Glutamate + Phenylpyruvate  (cytosol)
   Genes: EcDH1_3939 or EcDH1_2715 or EcDH1_4206

18. tyrosine transaminase, EC 2.6.1.1, 2.6.1.5, 2.6.1.57
   2-Oxoglutarate + L-Tyrosine <-> L-Glutamate + 3-(4-Hydroxyphenyl)pyruvate  (cytosol)
   Genes: EcDH1_3939 or EcDH1_2715

19. chorismate mutase, EC 5.4.99.5
   chorismate -> Prephenate  (cytosol)
   Genes: EcDH1_1075 or EcDH1_1074

20. prephenate dehydrogenase, EC 1.3.1.12
   NAD+ + Prephenate -> NADH + 3-(4-Hydroxyphenyl)pyruvate + CO2  (cytosol)
   Genes: EcDH1_1074

21. prephenate dehydratase, EC 4.2.1.51, 4.2.1.91
   Prephenate + H+ -> Phenylpyruvate + CO2 + H2O  (cytosol)
   Genes: EcDH1_1075

22. Quinate dehydrogenase, EC 1.1.1.24, 1.1.1.282
   Quinate + NAD+ <-> NADH + 2 H+ + 3-Dehydroquinate  (cytosol)
   Genes: EcDH1_1950

23. phospho-L-tyrosine phosphatase (periplasmic)
   H2O + Phosphotyrosine -> Phosphate + L-Tyrosine  (periplasm)
   Genes: EcDH1_3937